One subsystem of Path2Models BMID000000141825, a genome-scale metabolic model of Sphingobacterium sp. (strain 21): 6 reactions.
The model assigns no subsystems; reactions are grouped by the KEGG pathway of their KEGG reaction, so a group may be only a fragment of its pathway. Arrows are two-way because the pipeline did not curate directions.

- H2O + 3-Hydroxy-5,9,17-trioxo-4,5:9,10-disecoandrosta-1(10),2-dien-4-oate <-> H(+) + 2-Hydroxy-cis-hex-2,4-dienoate + 9,17-dioxo-1,2,3,4,10,19-hexanorandrostan-5-oate in the intracellular. 4,5:9,10-diseco-3-hydroxy-5,9,17-trioxoandrosta-1(10),2-diene-4-oate hydrolase ( (2Z,4Z)-2-hydroxyhexa-2,4-dienoate-forming) (EC 3.7.1.17), no gene assigned.
- H(+) + 3-Hydroxy-5,9,17-trioxo-4,5:9,10-disecoandrosta-1(10),2-dien-4-oate <-> 3,4-dihydroxy-9,10-secoandrosta-1,3,5(10)-triene-9,17-dione + dioxygen in the intracellular. 3,4-Dihydroxy-9,10-secoandrosta-1,3,5(10)-triene-9,17-dione:oxygen 4,5-oxidoreductase (decyclizing) (EC 1.13.11.25), no gene assigned.
- H(+) + H2O + 3,4-dihydroxy-9,10-secoandrosta-1,3,5(10)-triene-9,17-dione + flavin mononucleotide <-> FMNH2 + dioxygen + 3-hydroxy-9,10-secoandrosta-1,3,5(10)-triene-9,17-dione in the intracellular. 3-hydroxy-9,10-secoandrosta-1,3,5(10)-triene-9,17-dione,FMNH2:oxygen oxidoreductase (EC 1.14.14.12), no gene assigned.
- 3-hydroxy-9,10-secoandrosta-1,3,5(10)-triene-9,17-dione <-> 9alpha-hydroxyandrosta-1,4-diene-3,17-dione in the intracellular. R09885, no gene assigned.
- H2O + 9alpha-hydroxyandrosta-1,4-diene-3,17-dione + NAD(+) <-> H(+) + NADH(2-) + androsta-1,4-diene-3,17-dione + dioxygen in the intracellular. androsta-1,4-diene-3,17-dione,NADH:oxygen oxidoreductase (9alpha-hydroxylating) (EC 1.14.13.142), no gene assigned.
- androstenedione + an oxidized electron acceptor <-> AH2 + androsta-1,4-diene-3,17-dione in the intracellular. androstenedione:acceptor Delta1-oxidoreductase (EC 1.3.99.4), no gene assigned.

Subsystem: Steroid degradation